A KEGG organism pathway
Organism: Francisella tularensis subsp. holarctica F92 (Prokaryotes > Bacteria > other Gammaproteobacteria > Francisella)
Genes are placed on KEGG's reference pathway by orthology. The organism may not use every step.
Only part of this genome's gene assignments is listed here.

[Reactions]
- 2-Oxo-3-hydroxy-4-phosphobutanoate <=> O-Phospho-4-hydroxy-L-threonine. O-Phospho-4-hydroxy-L-threonine + 2-Oxoglutarate <=> 2-Oxo-3-hydroxy-4-phosphobutanoate + L-Glutamate (R05085, EC 2.6.1.52). Catalysed by phosphoserine aminotransferase: F92_05625.
- D-Ribose 5-phosphate + D-Glyceraldehyde 3-phosphate + L-Glutamine => Pyridoxal phosphate. D-Ribose 5-phosphate + D-Glyceraldehyde 3-phosphate + L-Glutamine <=> Pyridoxal phosphate + L-Glutamate + 3 H2O + Orthophosphate (R10089, EC 4.3.3.6). Catalysed by pyridoxal 5'-phosphate synthase pdxS subunit: F92_08560; pyridoxal 5'-phosphate synthase pdxT subunit: F92_08555.
- Pyridoxal => Pyridoxal phosphate. ATP + Pyridoxal <=> ADP + Pyridoxal phosphate (R00174, EC 2.7.1.35). Catalysed by pyridoxine kinase: F92_01110.
- Pyridoxine => Pyridoxine phosphate. ATP + Pyridoxine <=> ADP + Pyridoxine phosphate (R01909, EC 2.7.1.35). Catalysed by pyridoxine kinase: F92_01110.
- Pyridoxamine => Pyridoxamine phosphate. ATP + Pyridoxamine <=> ADP + Pyridoxamine phosphate (R02493, EC 2.7.1.35). Catalysed by pyridoxine kinase: F92_01110.

This pathway is Vitamin B6 metabolism - Francisella tularensis subsp. holarctica F92.
KEGG pathway fts00750
Class: Metabolism > Metabolism of cofactors and vitamins

[Modules complete in this genome]
- Pyridoxal phosphate biosynthesis, R5P + glyceraldehyde-3P + glutamine => pyridoxal-P (M00916)
